Organism: Mus musculus
Category: Metabolic
Propagated by homology from PW025054

Summary
A triglyceride (TG, triacylglycerol, TAG, or triacylglyceride) is an ester derived from glycerol and three fatty acids. Triglycerides are the main constituents of body fat in humans and other animals, as well as vegetable fat. They are also present in the blood to enable the bidirectional transference of adipose fat and blood glucose from the liver, and are a major component of human skin oils. (Wikipedia) De novo biosynthesis of triglycerides is also known as the phosphatidic acid pathway, and it is mainly associated with the liver and adipose tissue. All membrane-localized enzymes are coloured dark green in the image. First, dihydroxyacetone phosphate (or glycerone phosphate) from glycolysis is used by the cytosolic enzyme glycerol-3-phosphate dehydrogenase [NAD(+)] to synthesize sn-glycerol 3-phosphate. Second, the mitochondrial outer membrane enzyme glycerol-3-phosphate acyltransferase esterifies an acyl-group to the sn-1 position of sn-glycerol 3-phosphate to form 1-acyl-sn-glycerol 3-phosphate (lysophosphatidic acid or LPA). The next three steps are localized to the endoplasmic reticulum membrane. The enzyme 1-acyl-sn-glycerol-3-phosphate acyltransferase converts LPA into phosphatidic acid (1,2-diacyl-sn-glycerol 3-phosphate) by esterifying an acyl-group to the sn-2 position of the glycerol backbone. Next, magnesium-dependent phosphatidate phosphatase catalyzes the conversion of phosphatidic acid into diacylglycerol. Last, the enzyme diacylglycerol O-acyltransferase synthesizes triacylglycerol from diacylglycerol and a fatty acyl-CoA.

Proteins
Glycerol-3-phosphate dehydrogenase [NAD(+)], cytoplasmic (Gpd1, P13707); Glycerol-3-phosphate dehydrogenase [NAD(+)], cytoplasmic (Gpd1, Q5DTS5); Glycerol-3-phosphate acyltransferase; 1-acyl-sn-glycerol-3-phosphate acyltransferase

Genes in the diagram
Gpam, Agpat1, Lpin1, Dgat1

Metabolites
Coenzyme A; DG(18:2(9Z,12Z)/22:0/0:0); Dihydroxyacetone phosphate; Docosanoyl-CoA; Glycerol 3-phosphate; Hydrogen Ion; Linoleoyl-CoA; LysoPA(18:2(9Z,12Z)/0:0); NAD; NADH; PA(18:2(9Z,12Z)/22:0); Phosphate; TG(18:2(9Z,12Z)/22:0/18:3(6Z,9Z,12Z)); Water; γ-Linolenoyl-CoA

Reactions among these elements
1. Dihydroxyacetone phosphate + NADH => Glycerol 3-phosphate + NAD; catalyst: Glycerol-3-phosphate dehydrogenase [NAD(+)], cytoplasmic (Gpd1)
2. Linoleoyl-CoA + Glycerol 3-phosphate => Coenzyme A + LysoPA(18:2(9Z,12Z)/0:0); catalyst: Glycerol-3-phosphate acyltransferase (Gpam), glycerol-3-phosphate acyltransferase
3. LysoPA(18:2(9Z,12Z)/0:0) + Docosanoyl-CoA => Coenzyme A + PA(18:2(9Z,12Z)/22:0); catalyst: 1-Acyl-sn-glycerol-3-phosphate acyltransferase (Agpat2)
4. PA(18:2(9Z,12Z)/22:0) + Water => DG(18:2(9Z,12Z)/22:0/0:0) + Phosphate; catalyst: Phosphatidate phosphatase (Lpin1)
5. DG(18:2(9Z,12Z)/22:0/0:0) + γ-Linolenoyl-CoA => TG(18:2(9Z,12Z)/22:0/18:3(6Z,9Z,12Z)) + Coenzyme A; catalyst: Diacylglycerol O-acyltransferase

Pathway: De Novo Triacylglycerol Biosynthesis TG(18:2(9Z,12Z)/22:0/18:3(6Z,9Z,12Z)) (PW139173)